Pterin biosynthesis in Leifsonia xyli subsp. xyli str. CTCB07
Subsystem of Leifsonia_xyli_subsp._xyli_str._CTCB07_SEED_model (yw595/SEED), a genome-scale metabolic model of Leifsonia xyli subsp. xyli str. CTCB07. It holds 4 reactions and 1 gene.

1. GTP 7,8-8,9-dihydrolase, EC 3.5.4.16
   H2O + GTP -> Formamidopyrimidine nucleoside triphosphate  (cytosol)
   Genes: peg.1734

2. Formamidopyrimidine nucleoside triphosphate 7,8-8,9-dihydrolase, EC 3.5.4.16
   H2O + Formamidopyrimidine nucleoside triphosphate <-> Formate + H+ + 2,5-Diaminopyrimidine nucleoside triphosphate  (cytosol)
   Genes: peg.1734

3. GTP 7,8-8,9-dihydrolase, EC 3.5.4.16
   2,5-Diaminopyrimidine nucleoside triphosphate <-> 2,5-Diamino-6-(5'-triphosphoryl-3',4'-trihydroxy-2'-oxopentyl)- amino-4-oxopyrimidine  (cytosol)
   Genes: peg.1734

4. 2-Amino-4-hydroxy-6-(erythro-1,2,3-trihydroxypropyl), EC 3.5.4.16
   2,5-Diamino-6-(5'-triphosphoryl-3',4'-trihydroxy-2'-oxopentyl)- amino-4-oxopyrimidine -> H2O + 7,8-Dihydroneopterin 3'-triphosphate  (cytosol)
   Genes: peg.1734